Path2Models BMID000000141794: Chloroalkane and chloroalkene degradation
Organism: Halanaerobium sp. (strain sapolanicus)
3 reactions and 3 genes.
The model assigns no subsystems; reactions are grouped by the KEGG pathway of their KEGG reaction, so a group may be only a fragment of its pathway. Arrows are two-way because the pipeline did not curate directions.

reaction | equation | compartment | EC | gene rule | PMID
MNXR16035_i: R05351 | H(+) + NADH(2-) + acetyl-CoA(4-) <=> CoA + oxirane + NAD(+) | intracellular | 1.1.1.- | Halsa_0688 | -
MNXR15972_i: trans-3-Chloro-2-propene-1-ol:NAD+ oxidoreductase | H(+) + NADH(2-) + trans-3-Chloroallyl aldehyde <=> 3-chloroprop-2-en-1-ol + NAD(+) | intracellular | 1.1.1.1 | Halsa_0175 or Halsa_1810 | -
MNXR15973_i: cis-3-chloro-2-propene-1-ol:NAD+ oxidoreductase | H(+) + NADH(2-) + cis-3-Chloroallyl aldehyde <=> cis-3-chloroprop-2-en-1-ol + NAD(+) | intracellular | 1.1.1.1 | Halsa_0175 or Halsa_1810 | -